Leptolyngbya_sp.O-77 (paromita98/RECONSTRUCTION-OF-GENOME-SCALE-METABOLIC-MODEL): glycolate and glyoxylate degradation I
Organism: an organism or community that the file does not name
3 reactions and 4 genes.

1. Glycolate oxidase, EC 1.1.99.14
   Glycolate + Ubiquinone-8 => Glyoxalate + Ubiquinol-8  (cytosol)
   Genes: NZ_AP017367_1_3656054_3654819 and NZ_AP017367_1_3753957_3752566

2. glyoxylate carboxy-lyase (dimerizing; tartronate-semialdehyde-forming), EC 4.1.1.47
   H+ + 2 Glyoxalate => CO2 + Tartronate semialdehyde  (cytosol)
   Genes: NZ_AP017367_1_1608660_1607077 or NZ_AP017367_1_5029574_5028219

3. Glycolate:(FAD) 2-oxidoreductase, EC 1.1.99.14
   H+ + FAD + Glycolate => Glyoxalate + FADH2  (cytosol)
   Genes: NZ_AP017367_1_3656054_3654819 and NZ_AP017367_1_3753957_3752566